AGORA 1.03 Roseomonas mucosa ATCC BAA-692: Cholesterol metabolism
Organism: Roseomonas mucosa ATCC BAA-692
5 reactions and 8 genes.

1. Dimethylallyltranstransferase (DMATT), EC 2.5.1.1
   Dimethylallyl diphosphate + Isopentenyl diphosphate => Geranyl diphosphate + Diphosphate  (cytosol)
   Genes: unknown genes and (g.242544.CDS.1651 or g.242544.CDS.2225)

2. Geranyltranstransferase (GRTT), EC 2.5.1.10
   Geranyl diphosphate + Isopentenyl diphosphate => Farnesyl diphosphate + Diphosphate  (cytosol)
   Genes: unknown gene and (g.242544.CDS.2225 or g.242544.CDS.1651) and unknown genes

3. Farnesyltranstransferase (FRTT), EC 2.5.1.29
   Farnesyl diphosphate + Isopentenyl diphosphate => 2-trans,6-trans,10-trans-geranylgeranyl diphosphate(3-) + Diphosphate  (cytosol)
   Genes: g.242544.CDS.3708 or g.242544.CDS.2976 or g.242544.CDS.3832

4. Farnesyltranstransferase (Trans, Trans, Cis-Geranylgeranyl Diphosphate-Generating) (FT), EC 2.5.1.-
   Farnesyl diphosphate + Isopentenyl diphosphate => Diphosphate + trans,trans,cis-Geranylgeranyl diphosphate  (cytosol)
   Genes: g.242544.CDS.514

5. (S)-2,3-epoxysqualene synthase (SSQEPXS)
   lanosterol => (S)-2,3-epoxysqualene  (cytosol)
   Genes: g.242544.CDS.3559 or g.242544.CDS.4387

Genes: g.242544.CDS.1651, g.242544.CDS.2225, g.242544.CDS.3708, g.242544.CDS.2976, g.242544.CDS.3832, g.242544.CDS.514, g.242544.CDS.3559, g.242544.CDS.4387